One subsystem of GCA_001077535.2 (dienerlab/2026_strain_course), a genome-scale metabolic model of an organism or community that the file does not name: 5 reactions and 4 genes.

1. Benzaldehyde:NAD+ oxidoreductase, EC 1.2.1.28
   H2O + NAD + Benzaldehyde ⇌ 2 H+ + NADH + Benzoate  (cytosol)
   Genes: CP011968_1_2153 or CP011968_1_621
   KEGG R01419, R01486; MetaNetX MNXR96365

2. Gentisate aldehyde:NAD+ oxidoreductase, EC 1.2.1.29
   H2O + NAD + Gentisate aldehyde ⇌ 2 H+ + NADH + Gentisate  (cytosol)
   Genes: CP011968_1_621
   KEGG R02655; MetaNetX MNXR105348

3. 4-Hydroxyphenylacetaldehyde:NAD+ oxidoreductase, EC 1.2.1.5
   H2O + NAD + 4-Hydroxyphenylacetaldehyde ⇌ 2 H+ + NADH + 4-Hydroxyphenylacetate  (cytosol)
   Genes: CP011968_1_621
   MetaNetX MNXR95004

4. 3,4-Dihydroxyphenylacetaldehyde:NAD+ oxidoreductase, EC 1.2.1.3
   H2O + NAD + Protocatechuatealdehyde ⇌ 2 H+ + NADH + Homoprotocatechuate  (cytosol)
   Genes: CP011968_1_2153 or CP011968_1_2867 or CP011968_1_447 or CP011968_1_621
   KEGG R03300; MetaNetX MNXR94831

5. p-cumic aldehyde:NAD+ oxidoreductase, EC 1.2.1.29
   H2O + NAD + Cuminaldehyde ⇌ 2 H+ + NADH + p-Cumate  (cytosol)
   Genes: CP011968_1_621
   KEGG R05235; MetaNetX MNXR109411

Genes: CP011968_1_2153, CP011968_1_621, CP011968_1_2867, CP011968_1_447

Subsystem: 4-nitrotoluene degradation I